One subsystem of AGORA2 Alistipes sp cv1 ERR1022444, a genome-scale metabolic model of Alistipes sp cv1 ERR1022444, version 2.01: 4 reactions and 2 genes.

- 4-Aminobutanal + H2O + NAD+ => 4-Aminobutanoate + 2 H+ + NADH in the cytosol. Aminobutyraldehyde Dehydrogenase (EC 1.2.1.-, 1.2.1.19, 1.2.1.3), encoded by Alistipes_sp_cv1_ERR1022444.RAST.CDS.3543.
- 4-Aminobutanal + H2O + NADP+ <=> 4-Aminobutanoate + 2 H+ + NADPH in the cytosol. 4-Aminobutyraldehyde:nad[c]+ oxidoreductase (EC 1.2.1.3), encoded by Alistipes_sp_cv1_ERR1022444.RAST.CDS.3543.
- L-aspartate + H+ => beta-alanine + CO2 in the cytosol. Aspartate 1-Decarboxylase (EC 4.1.1.11, 4.1.1.15), encoded by Alistipes_sp_cv1_ERR1022444.RAST.CDS.1206.
- beta-Aminopropion aldehyde + H2O + NAD+ => beta-alanine + 2 H+ + NADH in the cytosol. Beta-Aminopropion Aldehyde:NAD+ Oxidoreductase, encoded by Alistipes_sp_cv1_ERR1022444.RAST.CDS.3543.

Subsystem: Beta-alanine metabolism